Cardiolipin Biosynthesis CL(14:0/14:0/17:0/24:0) (SMP0198888)

Organism: Homo sapiens
Category: Metabolite Pathway / Metabolic

Summary
Cardiolipin (CL) is an important component of the inner mitochondrial membrane where it constitutes about 20% of the total lipid composition. It is essential for the optimal function of numerous enzymes that are involved in mitochondrial energy metabolism (Wikipedia). Cardiolipin biosynthesis occurs mainly in the mitochondria, but there also exists an alternative synthesis route for CDP-diacylglycerol that takes place in the endoplasmic reticulum. This second route may supplement this pathway. All membrane-localized enzymes are coloured dark green in the image. First, dihydroxyacetone phosphate (or glycerone phosphate) from glycolysis is used by the cytosolic enzyme glycerol-3-phosphate dehydrogenase [NAD(+)] to synthesize sn-glycerol 3-phosphate. Second, the mitochondrial outer membrane enzyme glycerol-3-phosphate acyltransferase esterifies an acyl-group to the sn-1 position of sn-glycerol 3-phosphate to form 1-acyl-sn-glycerol 3-phosphate (lysophosphatidic acid or LPA). Third, the enzyme 1-acyl-sn-glycerol-3-phosphate acyltransferase converts LPA into phosphatidic acid (PA or 1,2-diacyl-sn-glycerol 3-phosphate) by esterifying an acyl-group to the sn-2 position of the glycerol backbone. PA is then transferred to the inner mitochondrial membrane to continue cardiolipin synthesis. Fourth, magnesium-dependent phosphatidate cytidylyltransferase catalyzes the conversion of PA into CDP-diacylglycerol. Fifth, CDP-diacylglycerol--glycerol-3-phosphate 3-phosphatidyltransferase synthesizes phosphatidylglycerophosphate (PGP). Sixth, phosphatidylglycerophosphatase and protein-tyrosine phosphatase dephosphorylates PGP to form phosphatidylglycerol (PG). Last, cardiolipin synthase catalyzes the synthesis of cardiolipin by transferring a phosphatidyl group from a second CDP-diacylglycerol to PG. It requires a divalent metal cation cofactor.

References
PMID 16678169, PMID 21173190, PMID 22409430, PMID 18238778, PMID 16460752, PMID 24549054, PMID 7772607, PMID 14702039, PMID 17974005